Gut microbiome atlas model msp_1054: Aminoacyl-tRNA biosynthesis
Organism: [Clostridium] sp. CAG:780 (metagenomic species pangenome msp_1054)
17 reactions.
The model file names no subsystems; reactions are grouped by the subsystem or pathway that their identifiers have in BiGG, VMH, KEGG or MetaCyc, so a group may be only a fragment of its pathway.

reaction | equation | compartment | EC | gene rule | PMID
L-Tyrosine:tRNA(Tyr) ligase (AMP-forming) | ATP + H+ + L-Tyrosine + tRNA(Tyr) => PPi + AMP + L-Tyrosyl-tRNA(Tyr) | cytosol | 6.1.1.1 | - | -
L-Alanine:tRNA(Ala) ligase (AMP-forming) | ATP + L-Alanine + H+ + tRNA(Ala) => PPi + AMP + L-Alanyl-tRNA | cytosol | 6.1.1.7 | - | -
L-Arginine:tRNA(Arg) ligase (AMP-forming) | ATP + L-Arginine + H+ + tRNA(Arg) => PPi + AMP + L-Arginyl-tRNA | cytosol | 6.1.1.19 | - | -
L-Asparagine:tRNA(Asn) ligase (AMP-forming) | ATP + H+ + L-Asparagine + tRNA(Asn) => PPi + AMP + Asn-tRNA(Asn) | cytosol | 6.1.1.22 | - | -
L-Cysteine:tRNA(Cys) ligase (AMP-forming) | ATP + H+ + L-Cysteine + tRNA(Cys) => PPi + AMP + L-Cysteinyl-tRNA(Cys) | cytosol | 6.1.1.16 | - | -
Glycine:tRNA(Gly) ligase (AMP-forming) | ATP + Glycine + H+ + tRNA(Gly) => PPi + AMP + Glycyl-tRNA(Gly) | cytosol | 6.1.1.14 | - | -
L-Histidine:tRNA(His) ligase (AMP-forming) | ATP + H+ + L-Histidine + tRNA(His) => PPi + AMP + L-Histidyl-tRNA(His) | cytosol | 6.1.1.21 | - | -
L-Isoleucine:tRNA(Ile) ligase (AMP-forming) | ATP + H+ + L-Isoleucine + tRNA(Ile) => PPi + AMP + L-Isoleucyl-tRNA(Ile) | cytosol | 6.1.1.5 | - | -
L-Leucine:tRNA(Leu) ligase (AMP-forming) | ATP + H+ + L-Leucine + tRNA(Leu) => PPi + AMP + L-Leucyl-tRNA | cytosol | 6.1.1.4 | - | -
L-Methionine:tRNAMet ligase (AMP-forming) | ATP + L-Methionine + H+ + tRNA(Met) => PPi + AMP + L-Methionyl-tRNA | cytosol | 6.1.1.10 | - | -
L-Phenylalanine:tRNA(Ala) ligase (AMP-forming) | ATP + L-Phenylalanine + H+ + tRNA(Phe) => PPi + AMP + L-Phenylalanyl-tRNA(Phe) | cytosol | 6.1.1.20 | - | -
L-Proline:tRNA(Pro) ligase (AMP-forming) | ATP + H+ + L-Proline + tRNA(Pro) => PPi + AMP + L-Prolyl-tRNA(Pro) | cytosol | 6.1.1.15 | - | -
L-Serine:tRNA(Ser) ligase (AMP-forming) | ATP + L-Serine + tRNA(Ser) => PPi + AMP + L-Seryl-tRNA(Ser) | cytosol | 6.1.1.11 | - | -
L-Threonine:tRNA(Thr) ligase (AMP-forming) | ATP + L-Threonine + tRNA(Thr) => PPi + AMP + L-Threonyl-tRNA(Thr) | cytosol | 6.1.1.3 | - | -
L-Tryptophan -tRNA(Trp) ligase (AMP-forming) | ATP + L-Tryptophan + H+ + tRNA(Trp) => PPi + AMP + L-Tryptophanyl-tRNA(Trp) | cytosol | 6.1.1.2 | - | -
L-Valine:tRNAVal ligase (AMP-forming) | ATP + H+ + L-Valine + tRNA(Val) => PPi + AMP + L-Valyl-tRNA(Val) | cytosol | 6.1.1.9 | - | -
L-Aspartate:tRNA(Asp) ligase (AMP-forming) | ATP + L-Aspartate + H+ + tRNA(Asp) => PPi + AMP + L-Aspartyl-tRNA(Asp) | cytosol | 6.1.1.12, 6.1.1.23 | - | -